Path2Models BMID000000142787: Phenylalanine, tyrosine and tryptophan biosynthesis
Organism: Listeria monocytogenes serotype 4a (strain L99)
29 reactions and 21 genes.
The model assigns no subsystems; reactions are grouped by the KEGG pathway of their KEGG reaction, so a group may be only a fragment of its pathway. Arrows are two-way because the pipeline did not curate directions.

1. L-serine hydro-lyase [adding 1-C-(indol-3-yl)glycerol 3-phosphate; L-tryptophan and glyceraldehyde-3-phosphate-forming] (MNXR5139_i), EC 4.2.1.20
   H2O + D-glyceraldehyde 3-phosphate + L-tryptophan zwitterion ⇌ L-serine + (1S,2R)-1-C-(indol-3-yl)glycerol 3-phosphate(2-)  (intracellular)
   Genes: lmo4a_1687 or lmo4a_1688

2. (1S,2R)-1-C-(indol-3-yl)glycerol 3-phosphate D-glyceraldehyde-3-phosphate-lyase (MNXR5141_i), EC 4.1.2.8, 4.2.1.20
   indole + D-glyceraldehyde 3-phosphate ⇌ (1S,2R)-1-C-(indol-3-yl)glycerol 3-phosphate(2-)  (intracellular)
   Genes: lmo4a_1687

3. 1-(2-Carboxyphenylamino)-1-deoxy-D-ribulose-5-phosphate carboxy-lyase(cyclizing) (MNXR3091_i), EC 4.1.1.48
   H(+) + 1-(2-carboxylatophenylamino)-1-deoxy-D-ribulose 5-phosphate(3-) ⇌ CO(2) + H2O + (1S,2R)-1-C-(indol-3-yl)glycerol 3-phosphate(2-)  (intracellular)
   Genes: lmo4a_1690

4. prephenate hydro-lyase (decarboxylating; phenylpyruvate-forming) (MNXR4404_i), EC 1.3.1.12, 4.2.1.51, 4.2.1.91
   H(+) + prephenate ⇌ CO(2) + H2O + keto-phenylpyruvate  (intracellular)
   Genes: lmo4a_1592

5. L-arogenate hydro-lyase (decarboxylating; L-phenylalanine-forming) (MNXR8552_i), EC 4.2.1.51, 4.2.1.91
   H(+) + L-arogenate(1-) ⇌ CO(2) + H2O + L-phenylalanine  (intracellular)
   Genes: lmo4a_1592

6. Prephenate:NAD+ oxidoreductase(decarboxylating) (MNXR4402_i), EC 1.3.1.12, 1.3.1.43, 1.3.1.52
   prephenate + NAD(+) ⇌ NADH(2-) + CO(2) + 3-(4-hydroxyphenyl)pyruvate  (intracellular)
   Genes: lmo4a_1981

7. L-tyrosine:2-oxoglutarate aminotransferase (MNXR32524_i), EC 2.6.1.1, 2.6.1.5, 2.6.1.57, 2.6.1.9
   2-oxoglutarate + L-tyrosine zwitterion ⇌ 3-(4-hydroxyphenyl)pyruvate + L-glutamate  (intracellular)
   Genes: lmo4a_1954 or lmo4a_1982

8. Prephenate:NADP+ oxidoreductase(decarboxylating) (MNXR4403_i), EC 1.3.1.13, 1.3.1.43
   CO(2) + 3-(4-hydroxyphenyl)pyruvate + NADPH ⇌ NADP(+) + prephenate  (intracellular)
   Genes: lmo4a_1981

9. Shikimate:NADP+ 3-oxidoreductase (MNXR55917_i), EC 1.1.1.25, 1.1.1.282
   H(+) + NADPH + 3-Dehydroshikimate ⇌ NADP(+) + shikimate  (intracellular)
   Genes: lmo4a_0500 or lmo4a_1546 or lmo4a_2297

10. ATP:shikimate 3-phosphotransferase (MNXR4842_i), EC 2.7.1.71
   H(+) + 3-phosphoshikimate + ADP ⇌ ATP + shikimate  (intracellular)
   Genes: lmo4a_1804

11. Shikimate:pyrroloquinoline-quinone 3-oxidoreductase (MNXR59365_i), EC 1.1.5.8, 1.1.99.25
   3-Dehydroshikimate + pyrroloquinoline quinol(3-) ⇌ pyrroloquinoline quinone + shikimate  (intracellular)
   Genes: lmo4a_0500 or lmo4a_1546 or lmo4a_2297

12. shikimate:NAD+ 3-oxidoreductase (MNXR56274_i), EC 1.1.1.-, 1.1.1.25, 1.1.1.282
   H(+) + NADH(2-) + 3-Dehydroshikimate ⇌ shikimate + NAD(+)  (intracellular)
   Genes: lmo4a_0500 or lmo4a_1546 or lmo4a_2297

13. L-phenylalanine:NAD+ oxidoreductase (deaminating) (MNXR7121_i), EC 1.4.1.20, 1.4.1.9
   H2O + NAD(+) + L-phenylalanine ⇌ H(+) + NADH(2-) + NH4(+) + keto-phenylpyruvate  (intracellular)
   Genes: lmo4a_1954 or lmo4a_1982

14. chorismate pyruvate-lyase (amino-accepting; anthranilate-forming) (MNXR729_i), EC 4.1.3.27
   H(+) + anthranilate + H2O + pyruvate ⇌ NH4(+) + chorismate(2-)  (intracellular)
   Genes: lmo4a_1692 or lmo4a_1693

15. 5-O-(1-Carboxyvinyl)-3-phosphoshikimate phosphate-lyase (chorismate-forming) (MNXR1160_i), EC 4.2.3.5
   chorismate(2-) + phosphate ⇌ 5-O-(1-carboxylatovinyl)-3-phosphonatoshikimate  (intracellular)
   Genes: lmo4a_1985

16. Phosphoenolpyruvate:3-phosphoshikimate 5-O-(1-carboxyvinyl)-transferase (MNXR4464_i), EC 2.5.1.19
   3-phosphoshikimate + phosphoenolpyruvate ⇌ 5-O-(1-carboxylatovinyl)-3-phosphonatoshikimate + phosphate  (intracellular)
   Genes: lmo4a_1980

17. Chorismate pyruvate-lyase (amino-accepting) (MNXR32743_i), EC 4.1.3.27
   H(+) + anthranilate + pyruvate + L-glutamate ⇌ chorismate(2-) + L-glutamine zwitterion  (intracellular)
   Genes: lmo4a_1692 or lmo4a_1693

18. Chorismate pyruvatemutase (MNXR1159_i), EC 5.4.99.5
   chorismate(2-) ⇌ prephenate  (intracellular)
   Genes: lmo4a_1660 or lmo4a_1983

19. L-Phenylalanine:oxygen oxidoreductase (deaminating) (MNXR10200_i), EC 1.4.3.2
   H2O + dioxygen + L-phenylalanine ⇌ NH4(+) + keto-phenylpyruvate + hydrogen peroxide  (intracellular)
   Genes: lmo4a_1954 or lmo4a_1982

20. L-Tyrosine:oxygen oxidoreductase (deaminating) (MNXR14134_i), EC 1.4.3.2
   H(+) + H2O + dioxygen + L-tyrosine zwitterion ⇌ H(+) + NH4(+) + 3-(4-hydroxyphenyl)pyruvate + hydrogen peroxide  (intracellular)
   Genes: lmo4a_1954 or lmo4a_1982

21. L-tyrosine:pyruvate aminotransferase (MNXR18726_i), EC 2.6.1.58
   pyruvate + L-tyrosine zwitterion ⇌ 3-(4-hydroxyphenyl)pyruvate + L-alanine zwitterion  (intracellular)
   Genes: lmo4a_1954 or lmo4a_1982

22. L-phenylalanine:pyruvate aminotransferase (MNXR8072_i), EC 2.6.1.58
   pyruvate + L-phenylalanine ⇌ keto-phenylpyruvate + L-alanine zwitterion  (intracellular)
   Genes: lmo4a_1954 or lmo4a_1982

23. L-Phenylalanine:2-oxoglutarate aminotransferase (MNXR32168_i), EC 2.6.1.1, 2.6.1.24, 2.6.1.42, 2.6.1.5, 2.6.1.57, 2.6.1.58, 2.6.1.60, 2.6.1.7, 2.6.1.9
   2-oxoglutarate + L-phenylalanine ⇌ keto-phenylpyruvate + L-glutamate  (intracellular)
   Genes: lmo4a_1982 or lmo4a_1954

24. L-serine hydro-lyase (adding indole; L-tryptophan-forming) (MNXR5140_i), EC 4.2.1.122, 4.2.1.20
   H2O + L-tryptophan zwitterion ⇌ indole + L-serine  (intracellular)
   Genes: lmo4a_1688 or lmo4a_1687

25. Phosphoenolpyruvate:D-erythrose-4-phosphate C-(1-carboxyvinyl)transferase (phosphate hydrolysing, 2-carboxy-2-oxoethyl-forming) (MNXR1486_i), EC 2.5.1.54, 4.1.2.15
   H2O + D-erythrose 4-phosphate(2-) + phosphoenolpyruvate ⇌ 7-phospho-2-dehydro-3-deoxy-D-arabino-heptonate + phosphate  (intracellular)
   Genes: lmo4a_1660

26. 2-Dehydro-3-deoxy-D-arabino-heptonate 7-phosphate phosphate-lyase (cyclyzing) (MNXR1594_i), EC 4.2.3.4, 4.6.1.3
   (-)-3-dehydroquinate + phosphate ⇌ 7-phospho-2-dehydro-3-deoxy-D-arabino-heptonate  (intracellular)
   Genes: lmo4a_1984

27. N-(5-Phospho-D-ribosyl)anthranilate:pyrophosphate phosphoribosyl-transferase (MNXR55047_i), EC 2.4.2.18
   anthranilate + 5-phosphoribosyl diphosphate ⇌ diphosphate(3-) + N-(5-phosphonato-beta-D-ribosyl)anthranilate  (intracellular)
   Genes: lmo4a_1691

28. N-(5-Phospho-beta-D-ribosyl)anthranilate ketol-isomerase (MNXR4422_i), EC 5.3.1.24
   N-(5-phosphonato-beta-D-ribosyl)anthranilate ⇌ 1-(2-carboxylatophenylamino)-1-deoxy-D-ribulose 5-phosphate(3-)  (intracellular)
   Genes: lmo4a_1689

29. 3-Dehydroquinate hydro-lyase (MNXR55233_i), EC 4.2.1.10
   H2O + 3-Dehydroshikimate ⇌ (-)-3-dehydroquinate  (intracellular)
   Genes: lmo4a_0501

Genes: lmo4a_1687, lmo4a_1688, lmo4a_1954, lmo4a_1982, lmo4a_1660, lmo4a_1985, lmo4a_1690, lmo4a_1689, lmo4a_1691, lmo4a_1692, lmo4a_1693, lmo4a_1983, lmo4a_1592, lmo4a_1981, lmo4a_1980, lmo4a_1804, lmo4a_0500, lmo4a_1546, lmo4a_2297, lmo4a_0501, lmo4a_1984